AGORA2 Bifidobacterium sp MSTE12: Vitamin B12 metabolism
Organism: Bifidobacterium sp MSTE12
6 reactions.

reaction | equation | compartment | EC | gene rule | PMID
Cobinamide adenyltransferase | ATP + Cobinamide + proton <=> Adenosyl cobinamide + triphosphate(5-) | cytosol | 2.5.1.17 | - | -
Adenosyl cobinamide kinase | Adenosyl cobinamide + ATP => Adenosyl cobinamide phosphate + ADP + proton | cytosol | 2.7.1.156 | - | -
Adenosyl cobinamide phosphate guanyltransferase | Adenosyl cobinamide phosphate + GTP + proton => Adenosine-GDP-cobinamide + Diphosphate | cytosol | 2.7.1.156 | - | -
Adenosylcobalamin 5-phosphate synthase | Adenosine-GDP-cobinamide + N1-(alpha-D-ribosyl)-5,6-dimethylbenzimidazole => Adenosylcobalamin + GMP + proton | cytosol | 3.1.3.73 | - | -
Oxygen Independent coproporphyrinogen-III oxidase | 2 S-Adenosyl-L-methionine + Coproporphyrinogen III => 2 Carbon dioxide + 2 5-Deoxyadenosine + 2 L-methionine + Protoporphyrinogen IX | cytosol | 1.3.99.22 | - | -
alpha-ribazole 5-phosphate phosphatase | N1-(5-Phospho-alpha-D-ribosyl)-5,6-dimethylbenzimidazole + Water => hydrogenphosphate + N1-(alpha-D-ribosyl)-5,6-dimethylbenzimidazole | cytosol | 3.1.3.- | - | -